Organism: Helicobacter cinaedi CCUG 18818 = ATCC BAA-847
Category: Metabolite Pathway / Metabolic
Propagated by homology from SMP0000938

## Summary
The pathways of the metabolism of phenylalaline begins with the conversion of chorismate to prephenate through a P-protein (chorismate mutase:pheA). Prephenate then interacts with a hydrogen ion through the same previous enzyme resulting in a release of carbon dioxide, water and a phenolpyruvic acid. Three enzymes those enconde by tyrB, aspC and ilvE are involved in catalyzing the third step of these pathways, all three can contribute to the synthesis of phenylalanine: only tyrB and aspC contribute to biosynthesis of tyrosine. Phenolpyruvic acid can also be obtained from a reversivle reaction with ammonia, a reduced acceptor and a D-amino acid dehydrogenase, resulting in a water, an acceptor and a D-phenylalanine, which can be then transported into the periplasmic space by aromatic amino acid exporter. L-phenylalanine also interacts in two reversible reactions, one involved with oxygen through a catalase peroxidase resulting in a carbon dioxide and 2-phenylacetamide. The other reaction involved an interaction with oxygen through a phenylalanine aminotransferase resulting in a oxoglutaric acid and phenylpyruvic acid. L-phenylalanine can be imported into the cytoplasm through an aromatic amino acid:H+ symporter AroP. The compound can also be imported into the periplasmic space through a transporter: L-amino acid efflux transporter.

Pathway: Phenylalanine Metabolism (SMP0424231)